AGORA2 Streptococcus infantis ATCC 700779: Exchange/demand reaction
Organism: Streptococcus infantis ATCC 700779
131 reactions and 112 genes.

reaction | equation | compartment | EC | gene rule | PMID
DM_atp_c_: Demand for ATP, Cytosolic | ATP + H2O -> ADP + H+ + phosphate | cytosol | - | - | -
dreplication: DNA replication | -> DNA replication | cytosol | - | unknown gene and g.3632.peg.144 and g.3632.peg.1080 and g.3632.peg.1436 and g.3632.peg.1540 and g.3632.peg.696 and g.3632.peg.1783 and g.3632.peg.807 and g.3632.peg.747 and g.3632.peg.679 and g.3632.peg.211 and g.3632.peg.265 and g.3632.peg.802 and (g.3632.peg.1053 or g.3632.peg.101 or g.3632.peg.1086) and unknown gene and g.3632.peg.1320 and g.3632.peg.721 and g.3632.peg.75 and g.3632.peg.1010 and g.3632.peg.78 and g.3632.peg.445 and g.3632.peg.476 and g.3632.peg.631 | -
pbiosynthesis: Protein biosynthesis | -> Protein biosynthesis | cytosol | - | g.3632.peg.1174 and g.3632.peg.1604 and g.3632.peg.779 and g.3632.peg.80 and g.3632.peg.1737 and g.3632.peg.855 and g.3632.peg.1679 and g.3632.peg.1636 and (g.3632.peg.1329 or g.3632.peg.1466) and g.3632.peg.216 and g.3632.peg.1706 and g.3632.peg.1598 and unknown gene and g.3632.peg.1537 and g.3632.peg.425 and g.3632.peg.1216 and g.3632.peg.1715 and g.3632.peg.1117 and g.3632.peg.1243 and g.3632.peg.815 and g.3632.peg.1367 and g.3632.peg.974 and g.3632.peg.829 and g.3632.peg.1055 and g.3632.peg.1122 and g.3632.peg.145 and g.3632.peg.199 and g.3632.peg.1375 and g.3632.peg.111 and g.3632.peg.555 and g.3632.peg.84 and g.3632.peg.1568 and g.3632.peg.1439 and g.3632.peg.1312 and g.3632.peg.283 and g.3632.peg.1402 and g.3632.peg.1345 and g.3632.peg.1465 and g.3632.peg.616 and g.3632.peg.1773 and g.3632.peg.1711 and g.3632.peg.195 and g.3632.peg.1767 and g.3632.peg.1736 and g.3632.peg.1313 and g.3632.peg.1747 and g.3632.peg.1602 and g.3632.peg.1668 and (g.3632.peg.1694 or g.3632.peg.1099) and g.3632.peg.597 and g.3632.peg.1659 and g.3632.peg.1204 and g.3632.peg.1587 and g.3632.peg.355 and g.3632.peg.1745 and g.3632.peg.1642 and g.3632.peg.152 and g.3632.peg.1563 and g.3632.peg.24 and g.3632.peg.1358 and g.3632.peg.1616 and g.3632.peg.1238 and g.3632.peg.1831 and unknown gene and g.3632.peg.1638 and g.3632.peg.1020 and g.3632.peg.1693 and g.3632.peg.1281 and g.3632.peg.396 and g.3632.peg.857 and g.3632.peg.51 and g.3632.peg.1140 and g.3632.peg.1735 and g.3632.peg.1292 and g.3632.peg.1024 and g.3632.peg.1550 and g.3632.peg.1093 | -
rtranscription: RNA transcription | -> RNA transcription | cytosol | - | g.3632.peg.1529 and g.3632.peg.1589 and unknown gene and g.3632.peg.881 and g.3632.peg.1634 and g.3632.peg.1128 and g.3632.peg.759 and g.3632.peg.302 and g.3632.peg.970 and g.3632.peg.301 and g.3632.peg.1462 and g.3632.peg.1180 and g.3632.peg.554 | -
Boundary reactions, cytosol, leaves the system: 5-Methylthio-D-ribose; Sodium; L-homocysteine; teichuronic acid (GlcA + GalNac, 45 repeating unit).
Boundary reactions, cytosol, both ways: 4,5-dihydroxy-2,3-pentanedione; Produced biomass; Peptidoglycan polymer (n-1 subunits).
Boundary reactions, extracellular space, both ways: meso-2,6-Diaminoheptanedioate; 2-Demethylmenaquinone 8; L-dopa; 4-Amino-5-hydroxymethyl-2-methylpyrimidine; 5-hydroxy-L-tryptophan; 7-Aminoclonazepam; Acetate; Acetaldehyde; N-acetyl-D-glucosamine; Adenosylcobalamin; L-alanyl-L-aspartate; L-alanyl-L-glutamine; L-alanyl-L-glutamate; L-alanylglycine; L-alanyl-L-histidine; L-alanyl-L-leucine; L-alanyl-L-threonine; 7-Amino Nitrozepam; L-arabinose; Arbutin; L-arginine; Biotin; calcium(2+); Cob(I)alamin; Cob(II)alamin; Cadmium; L-cysteinylglycine; Chloramphenicol; Chloride; Carbon dioxide; Co2+; cytosine; Cu2+; L-cysteine; Clonazepam; Gemcitabine; 2,2-Difluorodeoxyuridine; Diacetyl; Dopamine; Ethanol; Fe3+; Folate; Formate; D-Fructose; D-Galactose; galactitol; D-Glucosamine; D-glucose; L-glutamate; Glycyl-L-asparagine; Glycyl-L-aspartate; glycine betaine; Glycerol; Gly-Cys; Glycyl-L-glutamine; Glycyl-L-glutamate; Glycylleucine; Glycyl-L-methionine; Glycylphenylalanine; Glycylproline; Glycyl-L-tyrosine; Guanine; proton; Water; Hg2+; L-histidine; L-isoleucine; potassium; L-lactate; Lactulose; Lactose; L-leucine; Maltose; Maltohexaose; maltotriose; D-Mannose; D-Methionine; L-methionine; L-methionyl-L-alanine; L-Methionine Sulfoxide; magnesium; Mn2+; D-Mannitol; Menaquinone 8; Sodium; Nicotinate; Nitrosochloramphenicol; Ammonium; NMN; Nitrazepam, Benzalin, Neozepam; O2; Lead; L-phenylalanine; Protoheme; hydrogenphosphate; (R)-Pantothenate; L-proline; Putrescine; Pyridoxamine; Pyridoxal; Pyridoxine; Ubiquinone-8; Riboflavin; Salicin; D-glucitol; L-serine; Siroheme; sulfate; Spermidine; Serotonin; Succinate; Sucrose; Thiamin; Thymidine; Trehalose; Tryptamine; uracil; L-valine; Xanthine; Zinc.